"Thiamine metabolism" in an organism or community that the file does not name
Subsystem of iPfu, Genome-scale metabolic model of Pyrococcus furiosus Strain DSM 3638 (zhanglab/GEM-iPfu), a genome-scale metabolic model of an organism or community that the file does not name. It holds 4 reactions and 3 genes.

- H2O + Thiamine <=> Proton (H+) + 4-Amino-5-hydroxymethyl-2-methylpyrimidine + 5-(2-Hydroxyethyl)-4-methylthiazole in the cytosol. Thiamin hydrolase (EC 3.5.99.2), encoded by PF1338.
- H2O + 4-Amino-5-aminomethyl-2-methylpyrimidine <=> Ammonia + 4-Amino-5-hydroxymethyl-2-methylpyrimidine in the cytosol. 4-amino-5-aminomethyl-2-methylpyrimidine aminohydrolase (EC 3.5.99.2, 3.5.99.-), encoded by PF1338 and PF1337.
- ATP + 5-(2-Hydroxyethyl)-4-methylthiazole <=> ADP + 4-Methyl-5-(2-phosphoethyl)-thiazole in the cytosol. ATP:4-methyl-5-(2-hydroxyethyl)-thiazole 2-phosphotransferase (EC 2.7.1.50), encoded by PF1335.
- H2O + N-Formyl-4-amino-5-aminomethyl-2-methylpyrimidine <=> Formate (For) + 4-Amino-5-aminomethyl-2-methylpyrimidine in the cytosol. N-formyl-4-amino-5-aminomethyl-2-methylpyrimidine amidohydrolase (EC 3.5.1.-), encoded by PF1337.

Genes: PF1338, PF1335, PF1337